One subsystem of AGORA 1.03 Prevotella bryantii C21a, a genome-scale metabolic model of Prevotella bryantii C21a: 59 reactions and 36 genes.

1. 2,3-Cyclic UMP 3-nucleotidohydrolase
   2,3-cyclic UMP(1-) + Water → 3-UMP(2-) + proton  (cytosol)
   Genes: g.208709.CDS.2419 or g.208709.CDS.1422

2. 2,3-Cyclic CMP 3-nucleotidohydrolase
   2,3-Cyclic CMP + Water → 3-cmp + proton  (cytosol)
   Genes: g.208709.CDS.1422 or g.208709.CDS.2419

3. 2,3-Cyclic AMP 3-nucleotidohydrolase
   2,3-Cyclic AMP + Water → 3-AMP(2-) + proton  (cytosol)
   Genes: g.208709.CDS.2419 or g.208709.CDS.1422

4. 2,3-Cyclic GMP 3-nucleotidohydrolase
   2,3-Cyclic GMP + Water → 3-GMP + proton  (cytosol)
   Genes: g.208709.CDS.2419 or g.208709.CDS.1422

5. deoxycytidine kinase
   ATP + Deoxycytidine ⇌ ADP + dCMP + proton  (cytosol)

6. Cytidylate Kinase (dCMP), EC 2.7.4.13, 2.7.4.14, 2.7.4.25
   ATP + dCMP ⇌ ADP + dCDP  (cytosol)
   Genes: g.208709.CDS.1564 or g.208709.CDS.2543 or g.208709.CDS.1656 or g.208709.CDS.948

7. Nucleoside-Diphosphate Kinase (ATP:dCDP), EC 2.7.4.6
   ATP + dCDP ⇌ ADP + dCTP  (cytosol)
   Genes: g.208709.CDS.1377

8. Adenylate Kinase, EC 2.7.4.3
   AMP + ATP ⇌ 2 ADP  (cytosol)
   Genes: g.208709.CDS.1778 or g.208709.CDS.51

9. Adenylate Cyclase, EC 4.6.1.1
   ATP → 3,5-cyclic AMP(1-) + Diphosphate  (cytosol)
   Genes: g.208709.CDS.2084 or g.208709.CDS.2084

10. ADPribose Diphosphatase, EC 3.6.1.13
   ADPribose + Water → AMP + 2 proton + alpha-D-Ribose 5-phosphate  (cytosol)
   Genes: g.208709.CDS.1363

11. Adenylosuccinate Synthase, EC 6.3.4.4
   L-aspartate(1-) + GTP + IMP → N6-(1,2-Dicarboxyethyl)-AMP + GDP + 2 proton + hydrogenphosphate  (cytosol)
   Genes: g.208709.CDS.1892

12. 3, 5-Bisphosphate Nucleotidase, EC 3.1.3.7, 3.1.3.97
   Water + adenosine 3,5-bismonophosphate(4-) → AMP + hydrogenphosphate  (cytosol)
   Genes: unknown gene

13. ATPcytidine 5-Phosphotransferase, EC 2.7.1.213, 2.7.1.48
   ATP + Cytidine → ADP + CMP + proton  (cytosol)
   Genes: g.208709.CDS.42 or g.208709.CDS.1306

14. cytidine kinase (GTP), EC 2.7.1.213, 2.7.1.48
   Cytidine + GTP → CMP + GDP + proton  (cytosol)
   Genes: g.208709.CDS.1306 or g.208709.CDS.42

15. Cytidylate Kinase (CMP), EC 2.7.4.14, 2.7.4.25
   ATP + CMP ⇌ ADP + CDP  (cytosol)
   Genes: g.208709.CDS.2543 or g.208709.CDS.1564 or g.208709.CDS.948 or g.208709.CDS.1656

16. Nucleoside-Diphosphate Kinase (ATP:CDP), EC 2.7.4.6
   ATP + CDP ⇌ ADP + CTP  (cytosol)
   Genes: g.208709.CDS.1377

17. ribonucleoside-triphosphate reductase (CTP), EC 1.17.4.2
   CTP + Reduced thioredoxin → dCTP + Water + Oxidized thioredoxin  (cytosol)
   Genes: g.208709.CDS.49

18. Deoxyuridine Kinase (ATP:Deoxyuridine), EC 2.7.1.145, 2.7.1.21
   ATP + Deoxyuridine → ADP + dUMP + proton  (cytosol)
   Genes: g.208709.CDS.1759

19. ATP:dUMP Phosphotransferase
   ATP + dUMP ⇌ ADP + dUDP  (cytosol)
   Genes: g.208709.CDS.1071 or g.208709.CDS.1291

20. Nucleoside-Diphosphate Kinase (ATP:dUDP), EC 2.7.4.6
   ATP + dUDP ⇌ ADP + dUTP  (cytosol)
   Genes: g.208709.CDS.1377

21. Deoxyuridine Phosphorylase, EC 2.4.2.1, 2.4.2.2, 2.4.2.3
   Deoxyuridine + hydrogenphosphate ⇌ 2-Deoxy-D-ribose 1-phosphate + uracil  (cytosol)
   Genes: g.208709.CDS.384 or g.208709.CDS.490 or g.208709.CDS.1382

22. IMP Dehydrogenase, EC 1.1.1.205
   Water + IMP + Nicotinamide adenine dinucleotide → proton + Nicotinamide adenine dinucleotide - reduced + Xanthosine 5-phosphate  (cytosol)
   Genes: g.208709.CDS.1587

23. GMP Synthase, EC 6.3.5.2
   ATP + L-glutamine + Water + Xanthosine 5-phosphate → AMP + L-glutamate(1-) + GMP + 2 proton + Diphosphate  (cytosol)
   Genes: g.208709.CDS.954

24. Guanylate Kinase (GMP:ATP), EC 2.7.4.8
   ATP + GMP ⇌ ADP + GDP  (cytosol)
   Genes: g.208709.CDS.1291 or g.208709.CDS.1291

25. guanylate kinase (GMPdATP), EC 2.7.4.8
   dATP + GMP ⇌ dADP + GDP  (cytosol)
   Genes: g.208709.CDS.1291

26. Nucleoside-Diphosphate Kinase (ATP:dADP), EC 2.7.4.6
   ATP + dADP ⇌ ADP + dATP  (cytosol)
   Genes: g.208709.CDS.1377

27. ATP:AMP Phosphotransferase Ec:2.7.4.11
   ATP + dAMP(2-) ⇌ ADP + dADP  (cytosol)
   Genes: g.208709.CDS.1778 or g.208709.CDS.51

28. 5-Nucleotidase (GMP), EC 3.1.3.5
   GMP + Water → Guanosine + hydrogenphosphate  (cytosol)
   Genes: g.208709.CDS.1267 or g.208709.CDS.1616 or g.208709.CDS.1422 or g.208709.CDS.2419

29. Guanosine Aminohydrolase, EC 3.5.4.15
   Guanosine + Water + proton ⇌ Ammonium + xanthosine  (cytosol)
   Genes: g.208709.CDS.1051

30. Purine-Nucleoside Phosphorylase (Xanthosine), EC 2.4.2.-, 2.4.2.1
   hydrogenphosphate + xanthosine ⇌ alpha-D-Ribose 1-phosphate + Xanthine  (cytosol)
   Genes: g.208709.CDS.1382 or g.208709.CDS.490 or g.208709.CDS.384

31. Purine-Nucleoside Phosphorylase (Adenosine), EC 2.4.2.1
   Adenosine + hydrogenphosphate ⇌ Adenine + alpha-D-Ribose 1-phosphate  (cytosol)
   Genes: g.208709.CDS.490 or g.208709.CDS.384 or g.208709.CDS.1382

32. adenine deaminase, EC 3.5.4.2
   Adenine + Water + proton → Hypoxanthine + Ammonium  (cytosol)
   Genes: g.208709.CDS.220

33. 5-Nucleotidase (XMP), EC 3.1.3.5
   Water + Xanthosine 5-phosphate → hydrogenphosphate + xanthosine  (cytosol)
   Genes: g.208709.CDS.1422 or g.208709.CDS.1267 or g.208709.CDS.1616 or g.208709.CDS.2419

34. Nucleoside-Diphosphate Kinase (ATP:GDP), EC 2.7.4.6
   ATP + GDP ⇌ ADP + GTP  (cytosol)
   Genes: g.208709.CDS.1377

35. Nucleoside-Diphosphate Kinase (ATP:UDP), EC 2.7.4.6
   ATP + UDP ⇌ ADP + UTP  (cytosol)
   Genes: g.208709.CDS.1377

36. CTP Synthase (NH3), EC 6.3.4.2
   ATP + Ammonium + UTP → ADP + CTP + 2 proton + hydrogenphosphate  (cytosol)
   Genes: g.208709.CDS.914 or g.208709.CDS.1062

37. UTPcytidine 5-phosphotransferase
   Cytidine + UTP → CMP + proton + UDP  (cytosol)
   Genes: g.208709.CDS.42 or g.208709.CDS.1306

38. ribonucleoside-triphosphate reductase (UTP), EC 1.17.4.2
   Reduced thioredoxin + UTP → dUTP + Water + Oxidized thioredoxin  (cytosol)
   Genes: g.208709.CDS.49

39. 5-Nucleotidase (AMP), EC 3.1.3.5
   AMP + Water → Adenosine + hydrogenphosphate  (cytosol)
   Genes: g.208709.CDS.1267 or g.208709.CDS.1616 or g.208709.CDS.1422 or g.208709.CDS.2419

40. Adenosine Kinase, EC 2.7.1.20, 2.7.1.74
   Adenosine + ATP → ADP + AMP + proton  (cytosol)
   Genes: g.208709.CDS.55

41. guanosine-3,5-bis(diphosphate) 3-diphosphatase, EC 3.1.7.2
   Water + Guanosine 3,5-bis(diphosphate) → GDP + Diphosphate  (cytosol)
   Genes: g.208709.CDS.798

42. ribonucleoside-triphosphate reductase (ATP), EC 1.17.4.2
   ATP + Reduced thioredoxin → dATP + Water + Oxidized thioredoxin  (cytosol)
   Genes: g.208709.CDS.49

43. ribonucleoside-triphosphate reductase (GTP), EC 1.17.4.2
   GTP + Reduced thioredoxin → dGTP + Water + Oxidized thioredoxin  (cytosol)
   Genes: g.208709.CDS.49

44. Nucleoside-Diphosphate Kinase (ATP:dGDP), EC 2.7.4.6
   ATP + dGDP ⇌ ADP + dGTP  (cytosol)
   Genes: g.208709.CDS.1377

45. Nucleoside triphosphate tripolyhydrolase, EC 3.1.5.1
   dGTP + Water → Deoxyguanosine + triphosphate(5-)  (cytosol)
   Genes: g.208709.CDS.1512

46. ATP:Deoxyguanosine 5-Phosphotransferase
   ATP + Deoxyguanosine → ADP + dGMP + proton  (cytosol)
   Genes: ((g.208709.CDS.184 or g.208709.CDS.287) and (g.208709.CDS.184 or g.208709.CDS.287)) or (g.208709.CDS.287 or g.208709.CDS.184)

47. Deoxyguanylate Kinase (dGMP:ATP), EC 2.7.4.12, 2.7.4.13, 2.7.4.8
   ATP + dGMP ⇌ ADP + dGDP  (cytosol)
   Genes: g.208709.CDS.1291 or g.208709.CDS.1291

48. 5-Nucleotidase (dGMP), EC 3.1.3.5, 3.1.3.89
   dGMP + Water → Deoxyguanosine + hydrogenphosphate  (cytosol)
   Genes: g.208709.CDS.2419 or g.208709.CDS.1267 or g.208709.CDS.1616 or g.208709.CDS.1422

49. adenylate kinase (Inorganic triphosphate), EC 2.7.4.3
   AMP + triphosphate(5-) ⇌ ADP + Diphosphate  (cytosol)
   Genes: g.208709.CDS.1778

50. Sulfate Adenylyltransferase, EC 2.7.7.4
   ATP + proton + sulfate → 5-adenylyl sulfate(2-) + Diphosphate  (cytosol)
   Genes: g.208709.CDS.964 or g.208709.CDS.183

51. Thymidine Kinase (ATP:Thymidine), EC 2.7.1.145, 2.7.1.21
   ATP + Thymidine → ADP + dTMP + proton  (cytosol)
   Genes: g.208709.CDS.1759

52. DTMP Kinase, EC 2.7.4.12, 2.7.4.13, 2.7.4.9
   ATP + dTMP → ADP + dTDP  (cytosol)
   Genes: unknown gene

53. Nucleoside-Diphosphate Kinase (ATP:dTDP), EC 2.7.4.6
   ATP + dTDP ⇌ ADP + dTTP  (cytosol)
   Genes: g.208709.CDS.1377

54. Nucleoside triphosphate pyrophosphorylase (dttp), EC 3.6.1.19, 3.6.1.9
   dTTP + Water → dTMP + proton + Diphosphate  (cytosol)

55. UMP Kinase, EC 2.7.4.14, 2.7.4.22, 2.7.4.4
   ATP + UMP ⇌ ADP + UDP  (cytosol)
   Genes: g.208709.CDS.1071 or g.208709.CDS.1778 or g.208709.CDS.1291

56. ITPcytidine 5-phosphotransferase
   Cytidine + ITP(3-) → CMP + proton + IDP(3-)  (cytosol)
   Genes: g.208709.CDS.2543 or g.208709.CDS.1564 or g.208709.CDS.948 or g.208709.CDS.1656

57. Nucleoside-Diphosphate Kinase (ATP:IDP), EC 2.7.4.6
   ATP + IDP(3-) ⇌ ADP + ITP(3-)  (cytosol)
   Genes: g.208709.CDS.1377

58. Deoxyadenosine Kinase, EC 2.7.1.145, 2.7.1.74, 2.7.1.76
   ATP + 2-deoxyadenosine → ADP + dAMP(2-) + proton  (cytosol)
   Genes: (g.208709.CDS.184 or g.208709.CDS.287) and (g.208709.CDS.287 or g.208709.CDS.184)

59. 5-Nucleotidase (dAMP), EC 3.1.3.5, 3.1.3.89
   dAMP(2-) + Water → 2-deoxyadenosine + hydrogenphosphate  (cytosol)
   Genes: g.208709.CDS.2419 or g.208709.CDS.1267 or g.208709.CDS.1616 or g.208709.CDS.1422

Genes: g.208709.CDS.2419, g.208709.CDS.1422, g.208709.CDS.220, g.208709.CDS.1778, g.208709.CDS.51, g.208709.CDS.2084, g.208709.CDS.55, g.208709.CDS.1363, g.208709.CDS.1892, g.208709.CDS.914, g.208709.CDS.1062, g.208709.CDS.42, g.208709.CDS.1306, g.208709.CDS.2543, g.208709.CDS.1564, g.208709.CDS.948, g.208709.CDS.1656, g.208709.CDS.184, g.208709.CDS.287, g.208709.CDS.1291, g.208709.CDS.1759, g.208709.CDS.384, g.208709.CDS.490, g.208709.CDS.1382, g.208709.CDS.954, g.208709.CDS.1587, g.208709.CDS.1377, g.208709.CDS.1267, g.208709.CDS.1616, g.208709.CDS.1512, g.208709.CDS.798, g.208709.CDS.49, g.208709.CDS.964, g.208709.CDS.183, g.208709.CDS.1071, g.208709.CDS.1051

Subsystem: Nucleotide interconversion